Staphylococcus aureus RF122 SEED model (ModelSEED/ProjectNotebooks): Reactions with no subsystem (part 2 of 5)
Organism: Staphylococcus aureus RF122
574 reactions and 351 genes.

- Glycerol-3-phosphate + Octadecanoyl-ACP -> ACP + 1-octadecanoyl-sn-glycerol 3-phosphate in the cytosol. glycerol-3-phosphate acyltransferase (C18:0) (EC 2.3.1.15), encoded by peg.1594 and peg.1373.
- Octadecanoyl-ACP + 1-octadecanoyl-sn-glycerol 3-phosphate -> ACP + 1,2-dioctadecanoyl-sn-glycerol 3-phosphate in the cytosol. 1-octadecanoyl-sn-glycerol 3-phosphate O-acyltransferase (n-C18:0) (EC 2.3.1.51), encoded by peg.1568.
- H+ [extracellular] + Glycerol-3-phosphate [extracellular] <-> H+ [cytosol] + Glycerol-3-phosphate [cytosol]. glycerol-3-phosphate transport in via proton symport, encoded by peg.301.
- Glycerol-3-phosphate + CDP-1,2-dioctadec-11-enoylglycerol <-> CMP + Phosphatidylglycerophosphate dioctadec-11-enoyl in the cytosol. Phosphatidylglycerol synthase (n-C18:1) (EC 2.7.8.5), encoded by peg.1467.
- H2O + 2-dodecanoyl-sn-glycerol 3-phosphate <-> H+ + Glycerol-3-phosphate + ddca in the cytosol. Lysophospholipase L2 (2-acylglycerophosphotidate, n-C12:0) (EC 3.1.1.5), encoded by (peg.539) or (peg.1484).
- Glycerol-3-phosphate + Hexadecenoyl-ACP -> ACP + 1-hexadec-9-enoyl-sn-glycerol 3-phosphate in the cytosol. glycerol-3-phosphate acyltransferase (C16:1) (EC 2.3.1.15), encoded by peg.1594 and peg.1373.
- Hexadecenoyl-ACP + 1-hexadec-9-enoyl-sn-glycerol 3-phosphate -> ACP + 1,2-dihexadec-9-enoyl-sn-glycerol 3-phosphate in the cytosol. 1-hexadec-7-enoyl-sn-glycerol 3-phosphate O-acyltransferase (n-C16:1) (EC 2.3.1.51), encoded by peg.1568.
- ATP + 1,2-Diacyl-sn-glycerol dihexadec-9-enoyl <-> ADP + 1,2-dihexadec-9-enoyl-sn-glycerol 3-phosphate in the cytosol. diacylglycerol kinase (n-C16:1) (EC 2.7.1.107), encoded by peg.1304.
- CTP + 1,2-dihexadec-9-enoyl-sn-glycerol 3-phosphate <-> PPi + CDP-1,2-dihexadec-9-enoylglycerol in the cytosol. CDP-diacylglycerol synthetase (n-C16:1) (EC 2.7.7.41), encoded by peg.1424.
- H2O + 2-hexadec-9-enoyl-sn-glycerol 3-phosphate <-> H+ + Glycerol-3-phosphate + hexadecenoate in the cytosol. Lysophospholipase L2 (2-acylglycerophosphotidate, n-C16:1) (EC 3.1.1.5), encoded by (peg.539) or (peg.1484).
- H2O + 1-octadec-11-enoyl-sn-glycerol 3-phosphate <-> H+ + Glycerol-3-phosphate + octadecenoate in the cytosol. Lysophospholipase L1 (2-acylglycerophosphotidate, n-C18:1) (periplasm) (EC 3.1.1.5), encoded by (peg.539) or (peg.1484).
- Glycerol-3-phosphate + Octadecenoyl-ACP -> ACP + 1-octadec-11-enoyl-sn-glycerol 3-phosphate in the cytosol. glycerol-3-phosphate acyltransferase (C18:1) (EC 2.3.1.15), encoded by peg.1594 and peg.1373.
- Octadecenoyl-ACP + 1-octadec-11-enoyl-sn-glycerol 3-phosphate -> ACP + 1,2-dioctadec-11-enoyl-sn-glycerol 3-phosphate in the cytosol. 1-octadec-7-enoyl-sn-glycerol 3-phosphate O-acyltransferase (n-C18:1) (EC 2.3.1.51), encoded by peg.1568.
- CTP + 1,2-dioctadec-11-enoyl-sn-glycerol 3-phosphate <-> PPi + CDP-1,2-dioctadec-11-enoylglycerol in the cytosol. CDP-diacylglycerol synthetase (n-C18:1) (EC 2.7.7.41), encoded by peg.1424.
- ATP + 1,2-Diacyl-sn-glycerol dioctadec-11-enoyl <-> ADP + 1,2-dioctadec-11-enoyl-sn-glycerol 3-phosphate in the cytosol. diacylglycerol kinase (n-C18:1) (EC 2.7.1.107), encoded by peg.1304.
- H2O + 1-Acyl-sn-glycero-3-phosphoglycerol octadec-11-enoyl <-> H+ + Glycerophosphoglycerol + octadecenoate in the cytosol. Lysophospholipase L1 (2-acylglycerophosphoglycerol, n-C18:1) (periplasm) (EC 3.1.1.5), encoded by (peg.539) or (peg.1484).
- H2O + 1-Acyl-sn-glycero-3-phosphoglycerol hexadec-9-enoyl <-> H+ + Glycerophosphoglycerol + hexadecenoate in the cytosol. Lysophospholipase L1 (2-acylglycerophosphoglycerol, n-C16:1) (periplasm) (EC 3.1.1.5), encoded by (peg.539) or (peg.1484).
- H2O + 2-Acyl-sn-glycero-3-phosphoglycerol dodecanoyl <-> H+ + ddca + Glycerophosphoglycerol in the cytosol. Lysophospholipase L2 (2-acylglycerophosphoglycerol, n-C12:0) (EC 3.1.1.5), encoded by (peg.539) or (peg.1484).
- H2O + 2-Acyl-sn-glycero-3-phosphoethanolamine dodecanoyl <-> H+ + Glycerophosphoethanolamine + ddca in the cytosol. Lysophospholipase L2 (2-acylglycerophosphoethanolamine, n-C12:0) (EC 3.1.1.5), encoded by (peg.539) or (peg.1484).
- H2O + 2-Acyl-sn-glycero-3-phosphoethanolamine (n-C16:0) <-> H+ + Palmitate + Glycerophosphoethanolamine in the cytosol. Lysophospholipase L2 (2-acylglycerophosphoethanolamine, n-C16:0) (EC 3.1.1.5), encoded by (peg.539) or (peg.1484).
- H2O + 2-Acyl-sn-glycero-3-phosphoglycerol hexadecanoyl <-> H+ + Palmitate + Glycerophosphoglycerol in the cytosol. Lysophospholipase L2 (2-acylglycerophosphoglycerol, n-C16:0) (EC 3.1.1.5), encoded by (peg.539) or (peg.1484).
- H2O + 2-Acyl-sn-glycero-3-phosphoglycerol hexadec-9-enoyl <-> H+ + Glycerophosphoglycerol + hexadecenoate in the cytosol. Lysophospholipase L2 (2-acylglycerophosphoglycerol, n-C16:1) (EC 3.1.1.5), encoded by (peg.539) or (peg.1484).
- H2O + 2-Acyl-sn-glycero-3-phosphoglycerol tetradec-7-enoyl <-> H+ + Glycerophosphoglycerol + tetradecenoate in the cytosol. Lysophospholipase L2 (2-acylglycerophosphoglycerol, n-C14:1) (EC 3.1.1.5), encoded by (peg.539) or (peg.1484).
- H2O + 1-Acyl-sn-glycero-3-phosphoglycerol tetradec-7-enoyl <-> H+ + Glycerophosphoglycerol + tetradecenoate in the cytosol. Lysophospholipase L1 (2-acylglycerophosphoglycerol, n-C14:1) (periplasm) (EC 3.1.1.5), encoded by (peg.539) or (peg.1484).
- H2O + 1-Acyl-sn-glycero-3-phosphoglycerol tetradecanoyl <-> H+ + Glycerophosphoglycerol + Myristic acid in the cytosol. Lysophospholipase L1 (2-acylglycerophosphoglycerol, n-C14:0) (periplasm) (EC 3.1.1.5), encoded by (peg.539) or (peg.1484).
- H2O + 1-Acyl-sn-glycero-3-phosphoglycerol octadecanoyl <-> H+ + Glycerophosphoglycerol + ocdca_C18H35O2 in the cytosol. Lysophospholipase L1 (2-acylglycerophosphoglycerol, n-C18:0) (periplasm) (EC 3.1.1.5), encoded by (peg.539) or (peg.1484).
- H2O + 1-Acyl-sn-glycero-3-phosphoglycerol octadecanoyl <-> H+ + ocdca + Glycerophosphoglycerol in the cytosol. Lysophospholipase L1 (2-acylglycerophosphoglycerol, n-C18:0) (periplasm) (EC 3.1.1.5), encoded by (peg.539) or (peg.1484).
- ATP + CoA + H+ + ocdca -> PPi + AMP + strcoa in the cytosol. fatty-acid--CoA ligase (octadecanoate) (EC 6.2.1.3), encoded by (peg.22) or (peg.392).
- H2O + 2-Acyl-sn-glycero-3-phosphoethanolamine (n-C18:0) <-> H+ + Glycerophosphoethanolamine + ocdca in the cytosol. Lysophospholipase L2 (2-acylglycerophosphoethanolamine, n-C18:0) (EC 3.1.1.5), encoded by (peg.539) or (peg.1484).
- H2O + 1-Acyl-sn-glycero-3-phosphoethanolamine tetradecanoyl <-> H+ + Glycerophosphoethanolamine + Myristic acid in the cytosol. Lysophospholipase L1 (2-acylglycerophosphoethanolamine, n-C14:0) (periplasm) (EC 3.1.1.5), encoded by (peg.539) or (peg.1484).
- H2O + 2-Acyl-sn-glycero-3-phosphoethanolamine tetradecanoyl <-> H+ + Glycerophosphoethanolamine + Myristic acid in the cytosol. Lysophospholipase L2 (2-acylglycerophosphoethanolamine, n-C14:0) (EC 3.1.1.5), encoded by (peg.539) or (peg.1484).
- ATP + CoA + H+ + Myristic acid -> PPi + AMP + Myristoyl-CoA in the cytosol. fatty-acid--CoA ligase (tetradecanoate) (EC 6.2.1.3), encoded by (peg.22) or (peg.392).
- H2O + 2-Acyl-sn-glycero-3-phosphoglycerol tetradecanoyl <-> H+ + Glycerophosphoglycerol + Myristic acid in the cytosol. Lysophospholipase L2 (2-acylglycerophosphoglycerol, n-C14:0) (EC 3.1.1.5), encoded by (peg.539) or (peg.1484).
- H2O + 2-Acyl-sn-glycero-3-phosphoglycerol octadecanoyl <-> H+ + ocdca + Glycerophosphoglycerol in the cytosol. Lysophospholipase L2 (2-acylglycerophosphoglycerol, n-C18:0) (EC 3.1.1.5), encoded by (peg.539) or (peg.1484).
- ATP + CoA + H+ + hexadecenoate -> PPi + AMP + Hexadecenoyl-CoA in the cytosol. fatty-acid--CoA ligase (hexadecenoate), peroxisomal (EC 6.2.1.3), encoded by (peg.22) or (peg.392).
- ATP + CoA + H+ + octadecenoate -> PPi + AMP + Octadecenoyl-CoA in the cytosol. fatty-acid--CoA ligase (octadecenoate) (EC 6.2.1.3), encoded by (peg.22) or (peg.392).
- NADPH + H+ + 4-methyl-3-oxo-hexanoyl-ACP <-> NADP + 4-methyl-3-hydroxy-hexanoyl-ACP in the cytosol. 4-methyl-3-oxo-hexanoyl-ACP:NADP+ oxidoreductase (EC 1.1.1.0), encoded by peg.1375.
- 4-methyl-3-hydroxy-hexanoyl-ACP <-> H2O + 4-methyl-trans-hex-2-enoyl-ACP in the cytosol. 4-methyl-3-hydroxy-hexanoyl-ACP hydro-lyase (EC 4.2.1.0), encoded by peg.1922.
- NADH + H+ + 4-methyl-trans-hex-2-enoyl-ACP -> NAD + 4-methyl-hexanoyl-ACP in the cytosol. 4-methyl-trans-hex-2-enoyl-ACP:NAD+ oxidoreductase (A-specific) (EC 1.3.1.0), encoded by peg.997.
- H+ + Malonyl-acyl-carrierprotein- + 4-methyl-hexanoyl-ACP -> CO2 + ACP + 6-methyl-3-oxo-octanoyl-ACP in the cytosol. 4-methyl-hexanoyl-ACP:malonyl-[acyl-carrier-protein] C-acyltransferase (decarboxylating) (EC 2.3.1.0), encoded by peg.946 and peg.946 and peg.947.
- NADPH + H+ + 6-methyl-3-oxo-octanoyl-ACP <-> NADP + 6-methyl-3-hydroxy-octanoyl-ACP in the cytosol. 6-methyl-3-oxo-octanoyl-ACP:NADP+ oxidoreductase (EC 1.1.1.0), encoded by peg.1375.
- 6-methyl-3-hydroxy-octanoyl-ACP <-> H2O + 6-methyl-trans-oct-2-enoyl-ACP in the cytosol. 6-methyl-3-hydroxy-octanoyl-ACP hydro-lyase (EC 4.2.1.0), encoded by peg.1922.
- NADH + H+ + 6-methyl-trans-oct-2-enoyl-ACP -> NAD + 6-methyl-octanoyl-ACP in the cytosol. 6-methyl-trans-oct-2-enoyl-ACP:NAD+ oxidoreductase (A-specific) (EC 1.3.1.0), encoded by peg.997.
- H+ + Malonyl-acyl-carrierprotein- + 6-methyl-octanoyl-ACP -> CO2 + ACP + 8-methyl-3-oxo-decanoyl-ACP in the cytosol. 6-methyl-octanoyl-ACP:malonyl-[acyl-carrier-protein] C-acyltransferase (decarboxylating) (EC 2.3.1.0), encoded by peg.946 and peg.946 and peg.947.
- NADPH + H+ + 8-methyl-3-oxo-decanoyl-ACP <-> NADP + 8-methyl-3-hydroxy-decanoyl-ACP in the cytosol. 8-methyl-3-oxo-decanoyl-ACP:NADP+ oxidoreductase (EC 1.1.1.0), encoded by peg.1375.
- 8-methyl-3-hydroxy-decanoyl-ACP <-> H2O + 8-methyl-trans-dec-2-enoyl-ACP in the cytosol. 8-methyl-3-hydroxy-decanoyl-ACP hydro-lyase (EC 4.2.1.0), encoded by peg.1922.
- NADH + H+ + 8-methyl-trans-dec-2-enoyl-ACP -> NAD + 8-methyl-decanoyl-ACP in the cytosol. 8-methyl-trans-dec-2-enoyl-ACP:NAD+ oxidoreductase (A-specific) (EC 1.3.1.0), encoded by peg.997.
- H+ + Malonyl-acyl-carrierprotein- + 8-methyl-decanoyl-ACP -> CO2 + ACP + 10-methyl-3-oxo-dodecanoyl-ACP in the cytosol. 8-methyl-decanoyl-ACP:malonyl-[acyl-carrier-protein] C-acyltransferase (decarboxylating) (EC 2.3.1.0), encoded by peg.946 and peg.946 and peg.947.
- NADPH + H+ + 10-methyl-3-oxo-dodecanoyl-ACP <-> NADP + 10-methyl-3-hydroxy-dodecanoyl-ACP in the cytosol. 10-methyl-3-oxo-dodecanoyl-ACP:NADP+ oxidoreductase (EC 1.1.1.0), encoded by peg.1375.
- 10-methyl-3-hydroxy-dodecanoyl-ACP <-> H2O + 10-methyl-trans-dodec-2-enoyl-ACP in the cytosol. 10-methyl-3-hydroxy-dodecanoyl-ACP hydro-lyase (EC 4.2.1.0), encoded by peg.1922.
- NADH + H+ + 10-methyl-trans-dodec-2-enoyl-ACP -> NAD + 10-methyl-dodecanoyl-ACP in the cytosol. 10-methyl-trans-dodec-2-enoyl-ACP:NAD+ oxidoreductase (A-specific) (EC 1.3.1.0), encoded by peg.997.
- H+ + Malonyl-acyl-carrierprotein- + 10-methyl-dodecanoyl-ACP -> CO2 + ACP + 12-methyl-3-oxo-tetra-decanoyl-ACP in the cytosol. 10-methyl-dodecanoyl-ACP:malonyl-[acyl-carrier-protein] C-acyltransferase (decarboxylating) (EC 2.3.1.0), encoded by peg.946 and peg.946 and peg.947.
- NADPH + H+ + 12-methyl-3-oxo-tetra-decanoyl-ACP <-> NADP + 12-methyl-3-hydroxy-tetra-decanoyl-ACP in the cytosol. 12-methyl-3-oxo-tetra-decanoyl-ACP:NADP+ oxidoreductase (EC 1.1.1.0), encoded by peg.1375.
- 12-methyl-3-hydroxy-tetra-decanoyl-ACP <-> H2O + 12-methyl-trans-tetra-dec-2-enoyl-ACP in the cytosol. 12-methyl-3-hydroxy-tetra-decanoyl-ACP hydro-lyase (EC 4.2.1.0), encoded by peg.1922.
- NADH + H+ + 12-methyl-trans-tetra-dec-2-enoyl-ACP -> NAD + 12-methyl-tetra-decanoyl-ACP in the cytosol. 12-methyl-trans-tetra-dec-2-enoyl-ACP:NAD+ oxidoreductase (A-specific) (EC 1.3.1.0), encoded by peg.997.
- H+ + Malonyl-acyl-carrierprotein- + 12-methyl-tetra-decanoyl-ACP -> CO2 + ACP + 14-methyl-3-oxo-hexa-decanoyl-ACP in the cytosol. 12-methyl-tetra-decanoyl-ACP:malonyl-[acyl-carrier-protein] C-acyltransferase (decarboxylating) (EC 2.3.1.0), encoded by peg.946 and peg.946 and peg.947.
- NADPH + H+ + 14-methyl-3-oxo-hexa-decanoyl-ACP <-> NADP + 14-methyl-3-hydroxy-hexa-decanoyl-ACP in the cytosol. 14-methyl-3-oxo-hexa-decanoyl-ACP:NADP+ oxidoreductase (EC 1.1.1.0), encoded by peg.1375.
- 14-methyl-3-hydroxy-hexa-decanoyl-ACP <-> H2O + 14-methyl-trans-hexa-dec-2-enoyl-ACP in the cytosol. 14-methyl-3-hydroxy-hexa-decanoyl-ACP hydro-lyase (EC 4.2.1.0), encoded by peg.1922.
- NADH + H+ + 14-methyl-trans-hexa-dec-2-enoyl-ACP -> NAD + 14-methyl-hexa-decanoyl-ACP in the cytosol. 14-methyl-trans-hexa-dec-2-enoyl-ACP:NAD+ oxidoreductase (A-specific) (EC 1.3.1.0), encoded by peg.997.
- Palmitoyl-CoA + 1-hexadecanoyl-sn-glycerol 3-phosphate -> CoA + 1,2-dihexadecanoyl-sn-glycerol 3-phosphate in the cytosol. palmitoyl-1-acylglycerol-3-phosphate O-acyltransferase (EC 2.3.1.51), encoded by peg.1568.
- ATP + 1,2-Diacyl-sn-glycerol dihexadecanoyl <-> ADP + 1,2-dihexadecanoyl-sn-glycerol 3-phosphate in the cytosol. diacylglycerol kinase (n-C16:0) (EC 2.7.1.107), encoded by peg.1304.
- CTP + 1,2-dihexadecanoyl-sn-glycerol 3-phosphate <-> PPi + CDP-1,2-dihexadecanoylglycerol in the cytosol. CDP-diacylglycerol synthetase (n-C16:0) (EC 2.7.7.41), encoded by peg.1424.
- Palmitoyl-ACP + 1-hexadecanoyl-sn-glycerol 3-phosphate -> ACP + 1,2-dihexadecanoyl-sn-glycerol 3-phosphate in the cytosol. 1-hexadecanoyl-sn-glycerol 3-phosphate O-acyltransferase (n-C16:0) (EC 2.3.1.51), encoded by peg.1568.
- Myristoyl-ACP + 1-tetradecanoyl-sn-glycerol 3-phosphate -> ACP + 1,2-ditetradecanoyl-sn-glycerol 3-phosphate in the cytosol. 1-tetradecanoyl-sn-glycerol 3-phosphate O-acyltransferase (n-C14:0) (EC 2.3.1.51), encoded by peg.1568.
- 0.0002371 Isoheptadecanoylcardiolipin (B. subtilis) + 0.0002576 Isopentadecanoylcardiolipin (B. subtilis) + 0.0002469 Isohexadecanoylcardiolipin (B. subtilis) <-> Isobranched carbiolipin in the cytosol. Isobranched carbiolipin synthesis, encoded by UNIVERSAL.
- 0.0003338 Diisoheptadecanoylphosphatidylglycerol + 0.0003759 Diisotetradecanoylphosphatidylglycerol + 0.0003608 Diisopentadecanoylphosphatidylglycerol + 0.0003467 Diisohexadecanoylphosphatidylglycerol <-> Isobranched phosphatidylglycerol in the cytosol. Isobranched phosphatidylglycerol synthesis, encoded by UNIVERSAL.
- NADPH + H+ + 5-methyl-3-oxo-hexanoyl-ACP <-> NADP + 5-methyl-3-hydroxy-hexanoyl-ACP in the cytosol. 5-methyl-3-oxo-hexanoyl-ACP:NADP+ oxidoreductase (EC 1.1.1.0), encoded by peg.1375.
- 5-methyl-3-hydroxy-hexanoyl-ACP <-> H2O + 5-methyl-trans-hex-2-enoyl-ACP in the cytosol. 5-methyl-3-hydroxy-hexanoyl-ACP hydro-lyase (EC 4.2.1.0), encoded by peg.1922.
- NADH + H+ + 5-methyl-trans-hex-2-enoyl-ACP -> NAD + 5-methyl-hexanoyl-ACP in the cytosol. 5-methyl-trans-hex-2-enoyl-ACP:NAD+ oxidoreductase (A-specific) (EC 1.3.1.0), encoded by peg.997.
- H+ + Malonyl-acyl-carrierprotein- + 5-methyl-hexanoyl-ACP -> CO2 + ACP + 7-methyl-3-oxo-octanoyl-ACP in the cytosol. 5-methyl-hexanoyl-ACP:malonyl-[acyl-carrier-protein] C-acyltransferase (decarboxylating) (EC 2.3.1.0), encoded by peg.946 and peg.946 and peg.947.
- NADPH + H+ + 7-methyl-3-oxo-octanoyl-ACP <-> NADP + 7-methyl-3-hydroxy-octanoyl-ACP in the cytosol. 7-methyl-3-oxo-octanoyl-ACP:NADP+ oxidoreductase (EC 1.1.1.0), encoded by peg.1375.
- 7-methyl-3-hydroxy-octanoyl-ACP <-> H2O + 7-methyl-trans-oct-2-enoyl-ACP in the cytosol. 7-methyl-3-hydroxy-octanoyl-ACP hydro-lyase (EC 4.2.1.0), encoded by peg.1922.
- NADH + H+ + 7-methyl-trans-oct-2-enoyl-ACP -> NAD + 7-methyl-octanoyl-ACP in the cytosol. 7-methyl-trans-oct-2-enoyl-ACP:NAD+ oxidoreductase (A-specific) (EC 1.3.1.0), encoded by peg.997.
- H+ + Malonyl-acyl-carrierprotein- + 7-methyl-octanoyl-ACP -> CO2 + ACP + 9-methyl-3-oxo-decanoyl-ACP in the cytosol. 7-methyl-octanoyl-ACP:malonyl-[acyl-carrier-protein] C-acyltransferase (decarboxylating) (EC 2.3.1.0), encoded by peg.946 and peg.946 and peg.947.
- NADPH + H+ + 9-methyl-3-oxo-decanoyl-ACP <-> NADP + 9-methyl-3-hydroxy-decanoyl-ACP in the cytosol. 9-methyl-3-oxo-decanoyl-ACP:NADP+ oxidoreductase (EC 1.1.1.0), encoded by peg.1375.
- 9-methyl-3-hydroxy-decanoyl-ACP <-> H2O + 9-methyl-trans-dec-2-enoyl-ACP in the cytosol. 9-methyl-3-hydroxy-decanoyl-ACP hydro-lyase (EC 4.2.1.0), encoded by peg.1922.
- NADH + H+ + 9-methyl-trans-dec-2-enoyl-ACP -> NAD + 9-methyl-decanoyl-ACP in the cytosol. 9-methyl-trans-dec-2-enoyl-ACP:NAD+ oxidoreductase (A-specific) (EC 1.3.1.0), encoded by peg.997.
- H+ + Malonyl-acyl-carrierprotein- + 9-methyl-decanoyl-ACP -> CO2 + ACP + 11-methyl-3-oxo-dodecanoyl-ACP in the cytosol. 9-methyl-decanoyl-ACP:malonyl-[acyl-carrier-protein] C-acyltransferase (decarboxylating) (EC 2.3.1.0), encoded by peg.946 and peg.946 and peg.947.
- NADPH + H+ + 11-methyl-3-oxo-dodecanoyl-ACP <-> NADP + 11-methyl-3-hydroxy-dodecanoyl-ACP in the cytosol. 11-methyl-3-oxo-dodecanoyl-ACP:NADP+ oxidoreductase (EC 1.1.1.0), encoded by peg.1375.
- 11-methyl-3-hydroxy-dodecanoyl-ACP <-> H2O + 11-methyl-trans-dodec-2-enoyl-ACP in the cytosol. 11-methyl-3-hydroxy-dodecanoyl-ACP hydro-lyase (EC 4.2.1.0), encoded by peg.1922.
- NADH + H+ + 11-methyl-trans-dodec-2-enoyl-ACP -> NAD + 11-methyl-dodecanoyl-ACP in the cytosol. 11-methyl-trans-dodec-2-enoyl-ACP:NAD+ oxidoreductase (A-specific) (EC 1.3.1.0), encoded by peg.997.
- H+ + Malonyl-acyl-carrierprotein- + 11-methyl-dodecanoyl-ACP -> CO2 + ACP + 13-methyl-3-oxo-tetra-decanoyl-ACP in the cytosol. 11-methyl-dodecanoyl-ACP:malonyl-[acyl-carrier-protein] C-acyltransferase (decarboxylating) (EC 2.3.1.0), encoded by peg.946 and peg.946 and peg.947.
- NADPH + H+ + 13-methyl-3-oxo-tetra-decanoyl-ACP <-> NADP + 13-methyl-3-hydroxy-tetra-decanoyl-ACP in the cytosol. 13-methyl-3-oxo-tetra-decanoyl-ACP:NADP+ oxidoreductase (EC 1.1.1.0), encoded by peg.1375.
- 13-methyl-3-hydroxy-tetra-decanoyl-ACP <-> H2O + 13-methyl-trans-tetra-dec-2-enoyl-ACP in the cytosol. 13-methyl-3-hydroxy-tetra-decanoyl-ACP hydro-lyase (EC 4.2.1.0), encoded by peg.1922.
- NADH + H+ + 13-methyl-trans-tetra-dec-2-enoyl-ACP -> NAD + 13-methyl-tetra-decanoyl-ACP in the cytosol. 13-methyl-trans-tetra-dec-2-enoyl-ACP:NAD+ oxidoreductase (A-specific) (EC 1.3.1.0), encoded by peg.997.
- H+ + Malonyl-acyl-carrierprotein- + 13-methyl-tetra-decanoyl-ACP -> CO2 + ACP + 15-methyl-3-oxo-hexa-decanoyl-ACP in the cytosol. 13-methyl-tetra-decanoyl-ACP:malonyl-[acyl-carrier-protein] C-acyltransferase (decarboxylating) (EC 2.3.1.0), encoded by peg.946 and peg.946 and peg.947.
- NADPH + H+ + 15-methyl-3-oxo-hexa-decanoyl-ACP <-> NADP + 15-methyl-3-hydroxy-hexa-decanoyl-ACP in the cytosol. 15-methyl-3-oxo-hexa-decanoyl-ACP:NADP+ oxidoreductase (EC 1.1.1.0), encoded by peg.1375.
- 15-methyl-3-hydroxy-hexa-decanoyl-ACP <-> H2O + 15-methyl-trans-hexa-dec-2-enoyl-ACP in the cytosol. 15-methyl-3-hydroxy-hexa-decanoyl-ACP hydro-lyase (EC 4.2.1.0), encoded by peg.1922.
- NADH + H+ + 15-methyl-trans-hexa-dec-2-enoyl-ACP -> NAD + 15-methyl-hexa-decanoyl-ACP in the cytosol. 15-methyl-trans-hexa-dec-2-enoyl-ACP:NAD+ oxidoreductase (A-specific) (EC 1.3.1.0), encoded by peg.997.
- NADPH + H+ + 4-methyl-3-oxo-pentanoyl-ACP <-> NADP + 4-methyl-3-hydroxy-pentanoyl-ACP in the cytosol. 4-methyl-3-oxo-pentanoyl-ACP:NADP+ oxidoreductase (EC 1.1.1.0), encoded by peg.1375.
- 4-methyl-3-hydroxy-pentanoyl-ACP <-> H2O + 4-methyl-trans-pent-2-enoyl-ACP in the cytosol. 4-methyl-3-hydroxy-pentanoyl-ACP hydro-lyase (EC 4.2.1.0), encoded by peg.1922.
- NADH + H+ + 4-methyl-trans-pent-2-enoyl-ACP -> NAD + 4-methyl-pentanoyl-ACP in the cytosol. 4-methyl-trans-pent-2-enoyl-ACP:NAD+ oxidoreductase (A-specific) (EC 1.3.1.0), encoded by peg.997.
- H+ + Malonyl-acyl-carrierprotein- + 4-methyl-pentanoyl-ACP -> CO2 + ACP + 6-methyl-3-oxo-heptanoyl-ACP in the cytosol. 4-methyl-pentanoyl-ACP:malonyl-[acyl-carrier-protein] C-acyltransferase (decarboxylating) (EC 2.3.1.0), encoded by peg.946 and peg.946 and peg.947.
- NADPH + H+ + 6-methyl-3-oxo-heptanoyl-ACP <-> NADP + 6-methyl-3-hydroxy-heptanoyl-ACP in the cytosol. 6-methyl-3-oxo-heptanoyl-ACP:NADP+ oxidoreductase (EC 1.1.1.0), encoded by peg.1375.
- 6-methyl-3-hydroxy-heptanoyl-ACP <-> H2O + 6-methyl-trans-hept-2-enoyl-ACP in the cytosol. 6-methyl-3-hydroxy-heptanoyl-ACP hydro-lyase (EC 4.2.1.0), encoded by peg.1922.
- NADH + H+ + 6-methyl-trans-hept-2-enoyl-ACP -> NAD + 6-methyl-heptanoyl-ACP in the cytosol. 6-methyl-trans-hept-2-enoyl-ACP:NAD+ oxidoreductase (A-specific) (EC 1.3.1.0), encoded by peg.997.
- H+ + Malonyl-acyl-carrierprotein- + 6-methyl-heptanoyl-ACP -> CO2 + ACP + 8-methyl-3-oxo-nonanoyl-ACP in the cytosol. 6-methyl-heptanoyl-ACP:malonyl-[acyl-carrier-protein] C-acyltransferase (decarboxylating) (EC 2.3.1.0), encoded by peg.946 and peg.946 and peg.947.
- NADPH + H+ + 8-methyl-3-oxo-nonanoyl-ACP <-> NADP + 8-methyl-3-hydroxy-nonanoyl-ACP in the cytosol. 8-methyl-3-oxo-nonanoyl-ACP:NADP+ oxidoreductase (EC 1.1.1.0), encoded by peg.1375.
- 8-methyl-3-hydroxy-nonanoyl-ACP <-> H2O + 8-methyl-trans-non-2-enoyl-ACP in the cytosol. 8-methyl-3-hydroxy-nonanoyl-ACP hydro-lyase (EC 4.2.1.0), encoded by peg.1922.
- NADH + H+ + 8-methyl-trans-non-2-enoyl-ACP -> NAD + 8-methyl-nonanoyl-ACP in the cytosol. 8-methyl-trans-non-2-enoyl-ACP:NAD+ oxidoreductase (A-specific) (EC 1.3.1.0), encoded by peg.997.
- H+ + Malonyl-acyl-carrierprotein- + 8-methyl-nonanoyl-ACP -> CO2 + ACP + 10-methyl-3-oxo-undecanoyl-ACP in the cytosol. 8-methyl-nonanoyl-ACP:malonyl-[acyl-carrier-protein] C-acyltransferase (decarboxylating) (EC 2.3.1.0), encoded by peg.946 and peg.946 and peg.947.
- NADPH + H+ + 10-methyl-3-oxo-undecanoyl-ACP <-> NADP + 10-methyl-3-hydroxy-undecanoyl-ACP in the cytosol. 10-methyl-3-oxo-undecanoyl-ACP:NADP+ oxidoreductase (EC 1.1.1.0), encoded by peg.1375.
- 10-methyl-3-hydroxy-undecanoyl-ACP <-> H2O + 10-methyl-trans-undec-2-enoyl-ACP in the cytosol. 10-methyl-3-hydroxy-undecanoyl-ACP hydro-lyase (EC 4.2.1.0), encoded by peg.1922.
- NADH + H+ + 10-methyl-trans-undec-2-enoyl-ACP -> NAD + 10-methyl-undecanoyl-ACP in the cytosol. 10-methyl-trans-undec-2-enoyl-ACP:NAD+ oxidoreductase (A-specific) (EC 1.3.1.0), encoded by peg.997.
- H+ + Malonyl-acyl-carrierprotein- + 10-methyl-undecanoyl-ACP -> CO2 + ACP + 12-methyl-3-oxo-tridecanoyl-ACP in the cytosol. 10-methyl-undecanoyl-ACP:malonyl-[acyl-carrier-protein] C-acyltransferase (decarboxylating) (EC 2.3.1.0), encoded by peg.946 and peg.946 and peg.947.
- NADPH + H+ + 12-methyl-3-oxo-tridecanoyl-ACP <-> NADP + 12-methyl-3-hydroxy-tridecanoyl-ACP in the cytosol. 12-methyl-3-oxo-tridecanoyl-ACP:NADP+ oxidoreductase (EC 1.1.1.0), encoded by peg.1375.
- 12-methyl-3-hydroxy-tridecanoyl-ACP <-> H2O + 12-methyl-trans-tridec-2-enoyl-ACP in the cytosol. 12-methyl-3-hydroxy-tridecanoyl-ACP hydro-lyase (EC 4.2.1.0), encoded by peg.1922.
- NADH + H+ + 12-methyl-trans-tridec-2-enoyl-ACP -> NAD + 12-methyl-tridecanoyl-ACP in the cytosol. 12-methyl-trans-tridec-2-enoyl-ACP:NAD+ oxidoreductase (A-specific) (EC 1.3.1.0), encoded by peg.997.
- H+ + Malonyl-acyl-carrierprotein- + 12-methyl-tridecanoyl-ACP -> CO2 + ACP + 14-methyl-3-oxo-pentadecanoyl-ACP in the cytosol. 12-methyl-tridecanoyl-ACP:malonyl-[acyl-carrier-protein] C-acyltransferase (decarboxylating) (EC 2.3.1.0), encoded by peg.946 and peg.946 and peg.947.
- NADPH + H+ + 14-methyl-3-oxo-pentadecanoyl-ACP <-> NADP + 14-methyl-3-hydroxy-pentadecanoyl-ACP in the cytosol. 14-methyl-3-oxo-pentadecanoyl-ACP:NADP+ oxidoreductase (EC 1.1.1.0), encoded by peg.1375.
- 14-methyl-3-hydroxy-pentadecanoyl-ACP <-> H2O + 14-methyl-trans-pentadec-2-enoyl-ACP in the cytosol. 14-methyl-3-hydroxy-pentadecanoyl-ACP hydro-lyase (EC 4.2.1.0), encoded by peg.1922.
- NADH + H+ + 14-methyl-trans-pentadec-2-enoyl-ACP -> NAD + 14-methyl-pentadecanoyl-ACP in the cytosol. 14-methyl-trans-pentadec-2-enoyl-ACP:NAD+ oxidoreductase (A-specific) (EC 1.3.1.0), encoded by peg.997.
- H2O + Indole-3-acetamide -> NH3 + Indoleacetate in the cytosol. Indole-3-acetamide amidohydrolase (EC 3.5.1.4), encoded by peg.1861.
- H2O [cytosol] + ATP [cytosol] + D-Glucose [extracellular] -> ADP [cytosol] + Phosphate [cytosol] + D-Glucose [cytosol] + H+ [cytosol]. D-Glucose-ABC transport (EC 7.5.2.-), encoded by peg.267 and peg.372 and peg.373 and peg.267 and peg.372 and peg.267 and peg.372 and peg.373 and peg.374.
- H2O + cellobiose 6-phoshate <-> D-Glucose + D-glucose-6-phosphate in the cytosol. 6-Phospho-beta-D-glucosyl-(1,4)-D-gluxose glucohydrolase (EC 3.2.1.86), encoded by peg.452.
- D-Glucose [extracellular] + Phosphoenolpyruvate [cytosol] <-> Pyruvate [cytosol] + D-glucose-6-phosphate [cytosol]. Glucose-phosphotransferase (PTS) system (EC 2.7.1.69), encoded by (peg.837) or (peg.2343) or (peg.246).
- Phosphoenolpyruvate [cytosol] + Dulcose [extracellular] <-> Pyruvate [cytosol] + Galactitol 1-phosphate [cytosol]. Galactitol transport via PEP:Pyr PTS, encoded by peg.402 and peg.403 and peg.404 and peg.402 and peg.403 and peg.402.
- Phosphoenolpyruvate [cytosol] + D-Fructose [extracellular] <-> Pyruvate [cytosol] + D-fructose-1-phosphate [cytosol]. D-fructose transport via PEP:Pyr PTS (EC 2.7.1.69), encoded by peg.729.
- Phosphoenolpyruvate [cytosol] + N-Acetyl-D-glucosamine [extracellular] <-> Pyruvate [cytosol] + N-Acetyl-D-glucosamine 6-phosphate [cytosol]. N-Acetyl-D-glucosamine transport via PEP:Pyr PTS, encoded by (peg.1567) or (peg.451).
- Phosphoenolpyruvate [cytosol] + TRHL [extracellular] <-> Pyruvate [cytosol] + Trehalose 6-phosphate [cytosol]. trehalose transport via PEP:Pyr PTS (EC 2.7.1.69), encoded by peg.71.
- Phosphoenolpyruvate [cytosol] + D-Mannose [extracellular] <-> Pyruvate [cytosol] + D-mannose-6-phosphate [cytosol]. D-mannose transport via PEP:Pyr PTS (EC 2.7.1.69), encoded by peg.2444.
- Phosphoenolpyruvate [cytosol] + Sucrose [extracellular] <-> Pyruvate [cytosol] + 6-Phosphosucrose [cytosol]. sucrose transport via PEP:Pyr PTS, encoded by peg.2195.
- Phosphoenolpyruvate [cytosol] + D-Mannitol [extracellular] <-> Pyruvate [cytosol] + D-mannitol-1-phosphate [cytosol]. mannitol transport via PEP:Pyr PTS (EC 2.7.1.69), encoded by peg.1975 and peg.1977 and peg.1975.
- Phosphoenolpyruvate [cytosol] + Maltose [extracellular] <-> Pyruvate [cytosol] + maltose-6-phosphate [cytosol]. maltose transport via PEP:Pyr PTS, encoded by peg.400.
- D-fructose-1-phosphate <-> Glycerone-phosphate + D-Glyceraldehyde in the cytosol. D-Fructose 1-phosphate D-glyceraldehyde-3-phosphate-lyase (EC 4.1.2.13), encoded by peg.1948.
- H2O + Glycerone-phosphate -> Phosphate + H+ + Glycerone in the cytosol. Glycerone phosphate phosphohydrolase (alkaline optimum) (EC 3.1.3.1), encoded by peg.2430.
- D-glucose-6-phosphate <-> beta-D-Glucose 6-phosphate in the cytosol. alpha-D-Glucose 6-phosphate ketol-isomerase (EC 5.1.3.15), encoded by peg.929.
- H2O + Salicin-6P <-> D-glucose-6-phosphate + Saligenin in the cytosol. Salicin 6-phosphate glucohydrolase (EC 3.2.1.86), encoded by peg.452.
- H2O + Arbutin-6P <-> D-glucose-6-phosphate + Quinol in the cytosol. Arbutin 6-phosphate glucohydrolase (EC 3.2.1.86), encoded by peg.452.
- ATP + CoA + H+ + fa11 -> PPi + AMP + fa11coa in the cytosol. FACOAL170(ISO) (EC 6.2.1.3), encoded by (peg.22) or (peg.392).
- H2O [cytosol] + ATP [cytosol] + L-Arabinose [extracellular] -> ADP [cytosol] + Phosphate [cytosol] + H+ [cytosol] + L-Arabinose [cytosol]. L-Arabinose-ABC transport, encoded by peg.267.
- NADP + L-Lyxitol <-> NADPH + H+ + L-Arabinose in the cytosol. L-Arabitol:NADP+ 1-oxidoreductase (EC 1.1.1.21), encoded by (peg.713) or (peg.732).
- H2O [cytosol] + ATP [cytosol] + met-L-ala-L [extracellular] -> ADP [cytosol] + Phosphate [cytosol] + H+ [cytosol] + met-L-ala-L [cytosol]. Dipeptide transport via ABC system (met-ala) (EC 3.A.1.5.-), encoded by peg.262.
- H2O [cytosol] + ATP [cytosol] + L-Glutamine [extracellular] -> ADP [cytosol] + Phosphate [cytosol] + L-Glutamine [cytosol] + H+ [cytosol]. L-Glutamine-ABC transport (EC 3.6.3.21, 7.4.2.1), encoded by peg.1734.